# Biosynthesis of cofactors - Ovis canadensis (bighorn sheep)
KEGG pathway ocan01240
Organism: Ovis canadensis (bighorn sheep) (Eukaryotes > Animals > Mammals > Artiodactyla)
The steps and any description are KEGG's general ones. This genome's genes are matched to them by orthology.
Only part of this genome's gene assignments is listed here.
Class: Pathway map

[Heme biosynthesis, animals and fungi, glycine => heme (module M00868, complete in this genome)]
Step 1: Glycine => 5-Aminolevulinate. Succinyl-CoA + Glycine <=> 5-Aminolevulinate + CoA + CO2 (R00830, EC 2.3.1.37). Catalysed by 5-aminolevulinate synthase: ALAS1 (138424473), ALAS2 (138930999).
Step 2: 5-Aminolevulinate => Porphobilinogen. 2 5-Aminolevulinate <=> Porphobilinogen + 2 H2O (R00036, EC 4.2.1.24). Catalysed by porphobilinogen synthase: ALAD (138433188).
Step 3: Porphobilinogen => Hydroxymethylbilane. 4 Porphobilinogen + H2O <=> Hydroxymethylbilane + 4 Ammonia (R00084, EC 2.5.1.61). Catalysed by hydroxymethylbilane synthase: HMBS (138420412).
Step 4: Hydroxymethylbilane => Uroporphyrinogen III. Hydroxymethylbilane <=> Uroporphyrinogen III + H2O (R03165, EC 4.2.1.75). Catalysed by uroporphyrinogen-III synthase: UROS (138427477).
Step 5: Uroporphyrinogen III => Coproporphyrinogen III. Uroporphyrinogen III <=> Coproporphyrinogen III + 4 CO2 (R03197, EC 4.1.1.37). Catalysed by uroporphyrinogen decarboxylase: UROD (138440498).
Step 6: Coproporphyrinogen III => Protoporphyrinogen IX. Coproporphyrinogen III + Oxygen <=> Protoporphyrinogen IX + 2 CO2 + 2 H2O (R03220, EC 1.3.3.3). Catalysed by coproporphyrinogen III oxidase: CPOX (138434409).
Step 7: Protoporphyrinogen IX => Protoporphyrin. Reaction R03222.
Step 8: Protoporphyrin => Heme. Reaction R00310.

[Ubiquinone biosynthesis, eukaryotes, 4-hydroxybenzoate + polyprenyl-PP => ubiquinone (module M00128, complete in this genome)]
Step 1: 4-Hydroxybenzoate + all-trans-Polyprenyl diphosphate => 4-Hydroxy-3-polyprenylbenzoate. all-trans-Polyprenyl diphosphate + 4-Hydroxybenzoate <=> 4-Hydroxy-3-polyprenylbenzoate + Diphosphate (R05000, EC 2.5.1.39). Catalysed by 4-hydroxybenzoate polyprenyltransferase: COQ2 (138442692).
Step 2: 4-Hydroxy-3-polyprenylbenzoate => 3,4-Dihydroxy-5-polyprenylbenzoate. Reaction R08770.
Step 3: 3,4-Dihydroxy-5-polyprenylbenzoate => 3-Methoxy-4-hydroxy-5-polyprenylbenzoate. 3,4-Dihydroxy-5-polyprenylbenzoate + S-Adenosyl-L-methionine <=> 3-Methoxy-4-hydroxy-5-polyprenylbenzoate + S-Adenosyl-L-homocysteine (R08771, EC 2.1.1.114). Catalysed by polyprenyldihydroxybenzoate methyltransferase / 3-demethylubiquinol 3-O-methyltransferase: COQ3 (138445311).
Step 4: 3-Methoxy-4-hydroxy-5-polyprenylbenzoate => 2-Polyprenyl-6-methoxyphenol. 3-Methoxy-4-hydroxy-5-polyprenylbenzoate <=> 2-Polyprenyl-6-methoxyphenol + CO2 (R08772, EC 4.1.1.130). Catalysed by 4-hydroxy-3-methoxy-5-polyprenylbenzoate decarboxylase: COQ4 (138435426).
Step 5: 2-Polyprenyl-6-methoxyphenol => 2-Methoxy-6-all-trans-polyprenyl-1,4-benzoquinol. Reaction R13426.
Step 6: 2-Methoxy-6-all-trans-polyprenyl-1,4-benzoquinol => 5-Methoxy-2-methyl-3-(all-trans-polyprenyl)benzene-1,4-diol. Reaction R09737.
Step 7: 5-Methoxy-2-methyl-3-(all-trans-polyprenyl)benzene-1,4-diol => 2-Polyprenyl-3-methyl-6-methoxy-1,4-benzoquinone. Reaction R13456.
Step 8: 2-Polyprenyl-3-methyl-6-methoxy-1,4-benzoquinone => 2-Polyprenyl-3-methyl-5-hydroxy-6-methoxy-1,4-benzoquinone. 2-Polyprenyl-3-methyl-6-methoxy-1,4-benzoquinone + NADH + Oxygen <=> 2-Polyprenyl-3-methyl-5-hydroxy-6-methoxy-1,4-benzoquinone + NAD+ + H2O (R13408, EC 1.14.13.253). Catalysed by 3-demethoxyubiquinone 3-hydroxylase (NADH): COQ7 (138429756).
Step 9: 2-Polyprenyl-3-methyl-5-hydroxy-6-methoxy-1,4-benzoquinone => Ubiquinone. 2-Polyprenyl-3-methyl-5-hydroxy-6-methoxy-1,4-benzoquinone + S-Adenosyl-L-methionine <=> Ubiquinone + S-Adenosyl-L-homocysteine (R08781, EC 2.1.1.64). Catalysed by polyprenyldihydroxybenzoate methyltransferase / 3-demethylubiquinol 3-O-methyltransferase: COQ3.

[Pyrimidine ribonucleotide biosynthesis, UMP => UDP/UTP,CDP/CTP (module M00052, complete in this genome)]
Step 1: UMP <=> UDP. ATP + UMP <=> ADP + UDP (R00158, EC 2.7.4.14). Catalysed by UMP-CMP kinase: CMPK1 (138422929).
Step 2: UDP <=> UTP. ATP + UDP <=> ADP + UTP (R00156, EC 2.7.4.6). Catalysed by nucleoside-diphosphate kinase: NME7 (138416444), NME6 (138424812), NME4 (138428699), NME3 (138429237), NME2 (138447548), 138447549.
Step 3: UTP => CTP. ATP + UTP + Ammonia <=> ADP + Orthophosphate + CTP (R00571, EC 6.3.4.2). Catalysed by CTP synthase: CTPS1 (138439366), CTPS2 (138930920). Alternatively: ATP + UTP + L-Glutamine + H2O <=> ADP + Orthophosphate + CTP + L-Glutamate (R00573, EC 6.3.4.2). Catalysed by CTP synthase: CTPS1, CTPS2.
Step 4: CTP <=> CDP. ATP + CDP <=> ADP + CTP (R00570, EC 2.7.4.6). Catalysed by nucleoside-diphosphate kinase: NME7, NME6, NME4, NME3, NME2, 138447549.

[Adenine ribonucleotide biosynthesis, IMP => ADP,ATP (module M00049, complete in this genome)]
Step 1: IMP => N6-(1,2-Dicarboxyethyl)-AMP. GTP + IMP + L-Aspartate <=> GDP + Orthophosphate + N6-(1,2-Dicarboxyethyl)-AMP (R01135, EC 6.3.4.4). Catalysed by adenylosuccinate synthase: ADSS2 (138416422), ADSS1 (138423623).
Step 2: N6-(1,2-Dicarboxyethyl)-AMP => AMP. N6-(1,2-Dicarboxyethyl)-AMP <=> Fumarate + AMP (R01083, EC 4.3.2.2). Catalysed by adenylosuccinate lyase: ADSL (138437934).
Step 3: AMP => ADP. ATP + AMP <=> 2 ADP (R00127, EC 2.7.4.3). Catalysed by adenylate kinase: AK6 (138421845).
Step 4: ADP => ATP. ATP + NDP <=> ADP + Nucleoside triphosphate (R00331, EC 2.7.4.6). Catalysed by nucleoside-diphosphate kinase: NME7, NME6, NME4, NME3, NME2, 138447549.

[Glutathione biosynthesis, glutamate => glutathione (module M00118, complete in this genome)]
Step 1: L-Glutamate => gamma-L-Glutamyl-L-cysteine. ATP + L-Glutamate + L-Cysteine <=> ADP + Orthophosphate + gamma-L-Glutamyl-L-cysteine (R00894, EC 6.3.2.2). Catalysed by glutamate---cysteine ligase catalytic subunit: GCLC (138425423); glutamate---cysteine ligase regulatory subunit: GCLM (138431268).
Step 2: gamma-L-Glutamyl-L-cysteine => Glutathione. ATP + gamma-L-Glutamyl-L-cysteine + Glycine <=> ADP + Orthophosphate + Glutathione (R00497, EC 6.3.2.3). Catalysed by glutathione synthase: GSS (138417158).

[Ascorbate biosynthesis, animals, glucose-1P => ascorbate (module M00129, partly present)]
Step 1: D-Glucose 1-phosphate => UDP-glucose. Reaction R00289.
Step 2: UDP-glucose => UDP-glucuronate. UDP-glucose + H2O + 2 NAD+ <=> UDP-glucuronate + 2 NADH + 2 H+ (R00286, EC 1.1.1.22). Catalysed by UDPglucose 6-dehydrogenase: UGDH (138442482).
Step 3: UDP-glucuronate => beta-D-Glucuronoside. UDP-glucuronate + ROH <=> UDP + beta-D-Glucuronoside (R01383, EC 2.4.1.17). Catalysed by glucuronosyltransferase: 138442161.
Step 4: beta-D-Glucuronoside => D-Glucuronate. H2O + beta-D-Glucuronoside <=> D-Glucuronate + Alcohol (R01478, EC 3.2.1.31). Catalysed by beta-glucuronidase: 138429421.
Step 5: D-Glucuronate => L-Gulonate. L-Gulonate + NADP+ <=> D-Glucuronate + NADPH + H+ (R01481, EC 1.1.1.2). Catalysed by alcohol dehydrogenase (NADP+): AKR1A1 (138440506).
Step 6: L-Gulonate => L-Gulono-1,4-lactone. L-Gulono-1,4-lactone + H2O <=> L-Gulonate (R02933, EC 3.1.1.17). Catalysed by gluconolactonase: RGN (138930284).
Step 7: L-Gulono-1,4-lactone => Ascorbate. L-Gulono-1,4-lactone + Oxygen <=> L-xylo-Hexulonolactone + Hydrogen peroxide (R03184, EC 1.1.3.8). Catalysed by L-gulonolactone oxidase: 138433374. Then: Ascorbate <=> L-xylo-Hexulonolactone (R00647). Non-enzymatic. Alternatively: L-Gulono-1,4-lactone + Oxygen <=> Ascorbate + Hydrogen peroxide (R10053, EC 1.1.3.8). Catalysed by L-gulonolactone oxidase: 138433374.

[Molybdenum cofactor biosynthesis, GTP => molybdenum cofactor (module M00880, partly present)]
Step 1: GTP => (8S)-3',8-Cyclo-7,8-dihydroguanosine 5'-triphosphate. Reaction R09394.
Step 2: (8S)-3',8-Cyclo-7,8-dihydroguanosine 5'-triphosphate => Precursor Z. Reaction R11372.
Step 3: Precursor Z => Molybdopterin. Precursor Z + 2 Thiocarboxy-[sulfur-carrier protein] <=> Molybdopterin + 2 Sulfur-carrier protein (R09395, EC 2.8.1.12). Catalysed by molybdopterin synthase catalytic subunit: MOCS2 (138422022).
Step 4: Molybdopterin => Adenylated molybdopterin. ATP + Molybdopterin <=> Diphosphate + Adenylated molybdopterin (R09726, EC 2.7.7.75). Catalysed by gephyrin: GPHN (138443824).
Step 5: Adenylated molybdopterin => Molybdoenzyme molybdenum cofactor. Adenylated molybdopterin + Molybdate <=> Molybdoenzyme molybdenum cofactor + AMP + H2O (R09735, EC 2.10.1.1). Catalysed by gephyrin: GPHN.

[Further reactions]
* L-Glutamate => L-Glutamyl-tRNA(Glu). tRNA(Glu) + L-Glutamate + ATP <=> L-Glutamyl-tRNA(Glu) + Diphosphate + AMP (R05578, EC 6.1.1.17). Catalysed by glutamyl-tRNA synthetase: EARS2 (138429153); bifunctional glutamyl/prolyl-tRNA synthetase: EPRS1 (138416362).
* Malonyl-[acp] methyl ester => 3-Ketoglutaryl-[acp] methyl ester. Malonyl-[acp] methyl ester + Malonyl-[acyl-carrier protein] <=> 3-Ketoglutaryl-[acp] methyl ester + CO2 + Acyl-carrier protein (R10115, EC 2.3.1.179). Catalysed by 3-oxoacyl-[acyl-carrier-protein] synthase II: OXSM (138430775).
* Glutaryl-[acp] methyl ester => 3-Ketopimeloyl-[acp] methyl ester. Glutaryl-[acp] methyl ester + Malonyl-[acyl-carrier protein] <=> 3-Ketopimeloyl-[acp] methyl ester + CO2 + Acyl-carrier protein (R10119, EC 2.3.1.179). Catalysed by 3-oxoacyl-[acyl-carrier-protein] synthase II: OXSM.
* Riboflavin => FMN. ATP + Riboflavin <=> ADP + FMN (R00549, EC 2.7.1.26). Catalysed by riboflavin kinase: RFK (138433520).
* FMN => FAD. ATP + FMN <=> Diphosphate + FAD (R00161, EC 2.7.7.2). Catalysed by FAD synthetase: FLAD1 (138433300).
* Cob(II)yrinate a,c diamide => Adenosyl cobyrinate a,c diamide. 2 ATP + 2 Cob(II)yrinate a,c diamide + [Reduced NADPH---hemoprotein reductase] <=> 2 Triphosphate + 2 Adenosyl cobyrinate a,c diamide + [Oxidized NADPH---hemoprotein reductase] (R12184, EC 2.5.1.17). Catalysed by cob(I)alamin adenosyltransferase: MMAB (138422523).
* L-Tryptophan => L-Formylkynurenine. L-Tryptophan + Oxygen <=> L-Formylkynurenine (R00678, EC 1.13.11.52). Catalysed by indoleamine 2,3-dioxygenase: IDO1 (138430946), IDO2 (138430947).
* 3-Hydroxyanthranilate => 2-Amino-3-carboxymuconate semialdehyde. 3-Hydroxyanthranilate + Oxygen <=> 2-Amino-3-carboxymuconate semialdehyde (R02665, EC 1.13.11.6). Catalysed by 3-hydroxyanthranilate 3,4-dioxygenase: HAAO (138437004).
* Nicotinate D-ribonucleotide => Deamino-NAD+. ATP + Nicotinate D-ribonucleotide <=> Diphosphate + Deamino-NAD+ (R03005, EC 2.7.7.1, 2.7.7.18). Catalysed by nicotinamide mononucleotide adenylyltransferase: NMNAT1 (138416497), NMNAT2 (138416671), NMNAT3 (138425807).
* Deamino-NAD+ => NAD+. ATP + Deamino-NAD+ + L-Glutamine + H2O <=> AMP + Diphosphate + NAD+ + L-Glutamate (R00257, EC 6.3.5.1). Catalysed by NAD+ synthase (glutamine-hydrolysing): NADSYN1 (138426819).
* D-Mannose 6-phosphate <=> D-Mannose 1-phosphate (R01818, EC 5.4.2.8). Catalysed by phosphomannomutase: PMM2 (138428936), PMM1 (138436128).
* Dihydrofolate <=> Tetrahydrofolate. Tetrahydrofolate + NAD+ <=> Dihydrofolate + NADH + H+ (R00936, EC 1.5.1.3). Catalysed by dihydrofolate reductase: DHFR (138440479).
* Dihydrofolate <=> Tetrahydrofolate. Tetrahydrofolate + NADP+ <=> Dihydrofolate + NADPH + H+ (R00939, EC 1.5.1.3). Catalysed by dihydrofolate reductase: DHFR.
* 2-Oxo-3-hydroxy-4-phosphobutanoate <=> O-Phospho-4-hydroxy-L-threonine. O-Phospho-4-hydroxy-L-threonine + 2-Oxoglutarate <=> 2-Oxo-3-hydroxy-4-phosphobutanoate + L-Glutamate (R05085, EC 2.6.1.52). Catalysed by phosphoserine aminotransferase: 138432640.
* Pyridoxine phosphate => Pyridoxal phosphate. Pyridoxine phosphate + Oxygen <=> Hydrogen peroxide + Pyridoxal phosphate (R00278, EC 1.4.3.5). Catalysed by pyridoxamine 5'-phosphate oxidase: PNPO (138415117).
* (R)-4'-Phosphopantothenoyl-L-cysteine => Pantetheine 4'-phosphate. (R)-4'-Phosphopantothenoyl-L-cysteine <=> Pantetheine 4'-phosphate + CO2 (R03269, EC 4.1.1.36). Catalysed by phosphopantothenoylcysteine decarboxylase: PPCDC (138423822).
* Thiamin monophosphate => Thiamine. Thiamin monophosphate + H2O <=> Thiamine + Orthophosphate (R02135, EC 3.1.3.1). Catalysed by alkaline phosphatase: 138434739, 138434740.
* Thiamine => Thiamin diphosphate. ATP + Thiamine <=> AMP + Thiamin diphosphate (R00619, EC 2.7.6.2). Catalysed by thiamine pyrophosphokinase: TPK1 (138439600).
* L-Glutamine => Carbamoyl phosphate. 2 ATP + L-Glutamine + HCO3- + H2O <=> 2 ADP + Orthophosphate + L-Glutamate + Carbamoyl phosphate (R00575, EC 6.3.5.5). Catalysed by carbamoyl-phosphate synthase / aspartate carbamoyltransferase / dihydroorotase: CAD (138435504).
* Carbamoyl phosphate => N-Carbamoyl-L-aspartate. Carbamoyl phosphate + L-Aspartate <=> Orthophosphate + N-Carbamoyl-L-aspartate (R01397, EC 2.1.3.2). Catalysed by carbamoyl-phosphate synthase / aspartate carbamoyltransferase / dihydroorotase: CAD.
* N-Carbamoyl-L-aspartate => (S)-Dihydroorotate. (S)-Dihydroorotate + H2O <=> N-Carbamoyl-L-aspartate (R01993, EC 3.5.2.3). Catalysed by carbamoyl-phosphate synthase / aspartate carbamoyltransferase / dihydroorotase: CAD.
* Orotate + 5-Phospho-alpha-D-ribose 1-diphosphate => Orotidine 5'-phosphate. Orotidine 5'-phosphate + Diphosphate <=> Orotate + 5-Phospho-alpha-D-ribose 1-diphosphate (R01870, EC 2.4.2.10). Catalysed by uridine monophosphate synthetase: UMPS (138421749).
* Orotidine 5'-phosphate => UMP. Orotidine 5'-phosphate <=> UMP + CO2 (R00965, EC 4.1.1.23). Catalysed by uridine monophosphate synthetase: UMPS.
* Pantothenate => D-4'-Phosphopantothenate. ATP + Pantothenate <=> ADP + D-4'-Phosphopantothenate (R03018, EC 2.7.1.33). Catalysed by type II pantothenate kinase: PANK2 (138417559), PANK3 (138421670), PANK1 (138427856).
* 10-Formyltetrahydrofolate => Tetrahydrofolate. Tetrahydrofolate + Formate + ATP <=> ADP + Orthophosphate + 10-Formyltetrahydrofolate (R00943, EC 6.3.4.3). Catalysed by monofunctional C1-tetrahydrofolate synthase, mitochondrial: MTHFD1L (138445367).
* Octanoyl-[acp] => [Glycine cleavage system H]-N6-octanoyl-L-lysine. Octanoyl-[acp] + Glycine cleavage system H <=> [Glycine cleavage system H]-N6-octanoyl-L-lysine + Acyl-carrier protein (R12428, EC 2.3.1.181). Catalysed by lipoyl(octanoyl) transferase 2: LIPT2 (138421384).
* 7,8-Dihydroneopterin 3'-triphosphate => 7,8-Dihydroneopterin. 7,8-Dihydroneopterin 3'-triphosphate + 3 H2O <=> 7,8-Dihydroneopterin + 3 Orthophosphate (R04620, EC 3.1.3.1). Catalysed by alkaline phosphatase: 138434739, 138434740.
* Phylloquinol => Vitamin K1 epoxide. Gla protein + Vitamin K1 epoxide + H2O <=> Gla protein precursor + Phylloquinol + CO2 + Oxygen (R05144, EC 4.1.1.90). Catalysed by vitamin K-dependent gamma-carboxylase: GGCX (138436849).
* Vitamin K1 epoxide => Phylloquinone. Phylloquinone + Oxidized dithiothreitol + H2O <=> Vitamin K1 epoxide + Dithiothreitol (R03511, EC 1.17.4.4). Catalysed by vitamin-K-epoxide reductase (warfarin-sensitive): VKORC1 (138429413).
* Phylloquinone => Phylloquinol. Phylloquinone + NADH + H+ <=> Phylloquinol + NAD+ (R03816, EC 1.6.5.2). Catalysed by NAD(P)H dehydrogenase (quinone): NQO1 (138418660).
* Heme => Heme O. Heme + H2O + trans,trans-Farnesyl diphosphate <=> Heme O + Diphosphate (R07411, EC 2.5.1.141). Catalysed by heme o synthase: COX10 (138414984).
* 7,8-Dihydroneopterin 3'-triphosphate => 6-Pyruvoyltetrahydropterin. 7,8-Dihydroneopterin 3'-triphosphate <=> 6-Pyruvoyltetrahydropterin + Triphosphate (R04286, EC 4.2.3.12). Catalysed by 6-pyruvoyltetrahydropterin/6-carboxytetrahydropterin synthase: PTS (138421159).
* 6-Pyruvoyltetrahydropterin => Tetrahydrobiopterin. Tetrahydrobiopterin + 2 NADP+ <=> 6-Pyruvoyltetrahydropterin + 2 NADPH + 2 H+ (R08208, EC 1.1.1.153). Catalysed by sepiapterin reductase: SPR (138435608).
* Menaquinol => 2,3-Epoxymenaquinone. 2,3-Epoxymenaquinone + Gla protein + H2O <=> Menaquinol + Gla protein precursor + CO2 + Oxygen (R09991, EC 4.1.1.90). Catalysed by vitamin K-dependent gamma-carboxylase: GGCX.
* 2,3-Epoxymenaquinone => Menaquinone. 2,3-Epoxymenaquinone + Dithiothreitol <=> Menaquinone + Oxidized dithiothreitol + H2O (R09992, EC 1.17.4.4). Catalysed by vitamin-K-epoxide reductase (warfarin-sensitive): VKORC1.
* Menaquinone => Menaquinol. Menaquinone + H+ + NADH <=> Menaquinol + NAD+ (R02964, EC 1.6.5.2). Catalysed by NAD(P)H dehydrogenase (quinone): NQO1.
* NAD+ => NADP+. ATP + NAD+ <=> ADP + NADP+ (R00104, EC 2.7.1.23). Catalysed by NAD+ kinase: NADK (138416538), NADK2 (138421617).
* Dihydrofolate <=> Folate. Dihydrofolate + NAD+ <=> Folate + NADH + H+ (R02235, EC 1.5.1.3). Catalysed by dihydrofolate reductase: DHFR.
* Folate => Tetrahydrofolate. Tetrahydrofolate + 2 NAD+ <=> Folate + 2 NADH + 2 H+ (R00937, EC 1.5.1.3). Catalysed by dihydrofolate reductase: DHFR.
* Folate => Tetrahydrofolate. Tetrahydrofolate + 2 NADP+ <=> Folate + 2 NADPH + 2 H+ (R00940, EC 1.5.1.3). Catalysed by dihydrofolate reductase: DHFR.
* Dihydrofolate <=> Folate. Dihydrofolate + NADP+ <=> Folate + NADPH + H+ (R02236, EC 1.5.1.3). Catalysed by dihydrofolate reductase: DHFR.
* Enzyme N6-(dihydrolipoyl)lysine <=> Enzyme N6-(lipoyl)lysine. Enzyme N6-(dihydrolipoyl)lysine + NAD+ <=> Enzyme N6-(lipoyl)lysine + NADH + H+ (R07618, EC 1.8.1.4). Catalysed by dihydrolipoyl dehydrogenase: DLD (138439300).
* beta-Carotene => Retinal. beta-Carotene + Oxygen <=> 2 Retinal (R00032, EC 1.13.11.63). Catalysed by beta-carotene 15,15'-dioxygenase: BCO1 (138419677).
* Pyridoxal <=> Pyridoxal phosphate. Pyridoxal phosphate + H2O <=> Pyridoxal + Orthophosphate (R00173, EC 3.1.3.74). Catalysed by pyridoxal phosphatase: PDXP (138436073); pyridoxal phosphate phosphatase PHOSPHO2: PHOSPHO2 (138433888).
* L-Methionine => S-Adenosyl-L-methionine. Orthophosphate + Diphosphate + S-Adenosyl-L-methionine <=> ATP + L-Methionine + H2O (R00177, EC 2.5.1.6). Catalysed by S-adenosylmethionine synthetase: MAT1A (138430297), MAT2A (138436858), MAT2B (138441492).
* Nicotinate => Nicotinate D-ribonucleotide. Nicotinate D-ribonucleotide + Diphosphate + ADP + Orthophosphate <=> Nicotinate + 5-Phospho-alpha-D-ribose 1-diphosphate + ATP + H2O + H+ (R01724, EC 6.3.4.21). Catalysed by nicotinate phosphoribosyltransferase: NAPRT (138445635).
* Cob(I)alamin => Cobamide coenzyme. ATP + Cob(I)alamin <=> Triphosphate + Cobamide coenzyme (R01492, EC 2.5.1.17). Catalysed by cob(I)alamin adenosyltransferase: MMAB.
* Pyridoxine <=> Pyridoxine phosphate. Pyridoxine + Orthophosphate <=> Pyridoxine phosphate + H2O (R01911, EC 3.1.3.74). Catalysed by pyridoxal phosphatase: PDXP; pyridoxal phosphate phosphatase PHOSPHO2: PHOSPHO2.
* L-Cysteine => [Enzyme]-S-sulfanylcysteine. [Enzyme]-cysteine + L-Cysteine <=> [Enzyme]-S-sulfanylcysteine + L-Alanine (R07460, EC 2.8.1.7). Catalysed by cysteine desulfurase: NFS1 (138417700).
* 7,8-Dihydrobiopterin => Tetrahydrobiopterin. Tetrahydrobiopterin + NADP+ <=> 7,8-Dihydrobiopterin + NADPH + H+ (R11765, EC 1.5.1.3). Catalysed by dihydrofolate reductase: DHFR.
* THF-polyglutamate => Tetrahydrofolate. THF-polyglutamate + (n-1) H2O <=> Tetrahydrofolate + (n-1) L-Glutamate (R04242, EC 3.4.19.9). Catalysed by gamma-glutamyl hydrolase: GGH (138445786).

[Modules complete in this genome]
* Ubiquinone biosynthesis, eukaryotes, 4-hydroxybenzoate + polyprenyl-PP => ubiquinone (M00128)
* Adenine ribonucleotide biosynthesis, IMP => ADP,ATP (M00049)
* Pyrimidine ribonucleotide biosynthesis, UMP => UDP/UTP,CDP/CTP (M00052)
* Glutathione biosynthesis, glutamate => glutathione (M00118)
* Heme biosynthesis, animals and fungi, glycine => heme (M00868)
* Lipoic acid biosynthesis, eukaryotes, octanoyl-ACP => dihydrolipoyl-H (M00882)
* Lipoic acid biosynthesis, animals and bacteria, octanoyl-ACP => dihydrolipoyl-H => dihydrolipoyl-E2 (M00883)
* NAD biosynthesis, tryptophan => quinolinate => NAD (M00912)
